Glycerophospholipid metabolism in Mus musculus
Subsystem of Mus musculus (SchroederLabWSU/ecMMU1868-TPS), a genome-scale metabolic model of Mus musculus. It holds 170 reactions and 105 genes.

reaction | equation | compartment | EC | gene rule | PMID
Acetylcholinesterase | Acetylcholine + H2O -> Acetate + Choline + H+ | extracellular | 3.1.1.7, 3.1.1.8 | Ache | -
1-Acylglycerol-3-Phosphate O-Acyltransferase 1 (C18:2) | Lysophosphatidic Acid + Linoleic Coenzyme A -> CoA + Phosphatidate | cytoplasm | - | - | -
Phosphatidate cytidylyltransferase | Cytidine-5'-Triphosphate + H+ + Phosphatidate -> Cytidine-5'-Diphosphate-Diacylglycerol + Diphosphate | cytoplasm | - | Cds1 | -
Phosphatidylinositol synthase (Homo sapiens) | Cytidine-5'-Diphosphate-Diacylglycerol + Myo-Inositol -> Cytidine 5'-Monophosphate + H+ + 1-Phosphatidyl-1D-Myo-Inositol | cytoplasm | - | Cdipt | -
Phosphatidylinositol synthase (Homo sapiens) (reversible) | Cytidine 5'-Monophosphate + H+ + 1-Phosphatidyl-1D-Myo-Inositol -> Cytidine-5'-Diphosphate-Diacylglycerol + Myo-Inositol | cytoplasm | - | Cdipt | -
Cardiolipin synthase (homo sapiens) | Cytidine-5'-Diphosphate-Diacylglycerol + Phosphatidylglycerol -> Cardiolipin + Cytidine 5'-Monophosphate + H+ | cytoplasm | - | Crls1 | -
Phosphatidyl-CMP: glycerophosphate phosphatidyltransferase | Cytidine-5'-Diphosphate-Diacylglycerol + Glycerol 3-Phosphate -> Cytidine 5'-Monophosphate + H+ + Phosphatidyl Glycerol Phosphate | cytoplasm | - | Pgs1 | -
Phosphatidylglycerol phosphate phosphatase (homo sapiens) | H2O + Phosphatidyl Glycerol Phosphate -> Phosphatidylglycerol + Orthophosphate | cytoplasm | - | Ptpmt1 | -
Phosphatidylinositol 4-kinase | ATP + 1-Phosphatidyl-1D-Myo-Inositol -> ADP + H+ + 1-Phosphatidyl-1D-Myo-Inositol 4-Phosphate | cytoplasm | - | Pi4kb | -
Phosphatidylinositol 4-phosphate 5-kinase | ATP + 1-Phosphatidyl-1D-Myo-Inositol 4-Phosphate -> ADP + H+ + Phosphatidylinositol 4,5-Bisphosphate | cytoplasm | - | Pikfyve | -
Phosphatidylinositol 4-phosphate 5-kinase | ATP + 1-Phosphatidyl-1D-Myo-Inositol 4-Phosphate -> ADP + H+ + Phosphatidylinositol 4,5-Bisphosphate | cytoplasm | - | Pip4k2b | -
Phosphatidylinositol 4-phosphate 5-kinase | ATP + 1-Phosphatidyl-1D-Myo-Inositol 4-Phosphate -> ADP + H+ + Phosphatidylinositol 4,5-Bisphosphate | cytoplasm | - | Pip4k2c | -
Phosphatidylinositol 4-phosphate 5-kinase | ATP + 1-Phosphatidyl-1D-Myo-Inositol 4-Phosphate -> ADP + H+ + Phosphatidylinositol 4,5-Bisphosphate | cytoplasm | - | Pip5k1a | -
Phosphatidylinositol 4-phosphate 5-kinase | ATP + 1-Phosphatidyl-1D-Myo-Inositol 4-Phosphate -> ADP + H+ + Phosphatidylinositol 4,5-Bisphosphate | cytoplasm | - | Pip5k1c | -
Phosphatidylinositol 4-phosphate 5-kinase | ATP + 1-Phosphatidyl-1D-Myo-Inositol 4-Phosphate -> ADP + H+ + Phosphatidylinositol 4,5-Bisphosphate | cytoplasm | - | Pip5k1b | -
Phosphatidylinositol 4-phosphate 5-kinase | ATP + 1-Phosphatidyl-1D-Myo-Inositol 4-Phosphate -> ADP + H+ + Phosphatidylinositol 4,5-Bisphosphate | cytoplasm | - | Pip4k2a | -
Phosphatidylinositol 4-kinase | ATP + 1-Phosphatidyl-1D-Myo-Inositol -> ADP + H+ + 1-Phosphatidyl-1D-Myo-Inositol 4-Phosphate | cytoplasm | - | Pi4k2a | -
Phosphatidylinositol 4-kinase | ATP + 1-Phosphatidyl-1D-Myo-Inositol -> ADP + H+ + 1-Phosphatidyl-1D-Myo-Inositol 4-Phosphate | cytoplasm | - | Pi4ka | -
Phosphatidate cytidylyltransferase | Cytidine-5'-Triphosphate + H+ + Phosphatidate -> Cytidine-5'-Diphosphate-Diacylglycerol + Diphosphate | cytoplasm | - | Cds2 | -
Phosphatidate cytidylyltransferase | Cytidine-5'-Triphosphate + H+ + Phosphatidate -> Cytidine-5'-Diphosphate-Diacylglycerol + Diphosphate | mitochondrion | - | Cds1 | -
CDP-Diacylglycerol-Glycerol-3-Phosphate 3-Phosphatidyltransferase | Cytidine-5'-Diphosphate-Diacylglycerol + Glycerol 3-Phosphate -> Cytidine 5'-Monophosphate + H+ + Phosphatidyl Glycerol Phosphate | mitochondrion | - | Pgs1 | -
Transport of Phosphatidyl Glycerol Phosphate, Mitochondrial | H2O + Phosphatidyl Glycerol Phosphate -> Phosphatidylglycerol + Orthophosphate | mitochondrion | - | - | -
CDP-Diacylglycerol:Phosphatidylglycerol 3-Phosphatidyltransferase | Cytidine-5'-Diphosphate-Diacylglycerol + Phosphatidylglycerol -> Cardiolipin + Cytidine 5'-Monophosphate + H+ | mitochondrion | - | Crls1 | -
Phosphatidate cytidylyltransferase | Cytidine-5'-Triphosphate + H+ + Phosphatidate -> Cytidine-5'-Diphosphate-Diacylglycerol + Diphosphate | mitochondrion | - | Cds2 | -
Diacylglycerol phosphate kinase (homo sapiens) | ATP + Diglyceride -> ADP + H+ + Phosphatidate | cytoplasm | - | Dgki | -
Diacylglycerol phosphate kinase (homo sapiens) | ATP + Diglyceride -> ADP + H+ + Phosphatidate | cytoplasm | - | Dgkb | -
Diacylglycerol phosphate kinase (homo sapiens) | ATP + Diglyceride -> ADP + H+ + Phosphatidate | cytoplasm | - | Dgkz | -
Diacylglycerol phosphate kinase (homo sapiens) | ATP + Diglyceride -> ADP + H+ + Phosphatidate | cytoplasm | - | Dgkh | -
Diacylglycerol phosphate kinase (homo sapiens) | ATP + Diglyceride -> ADP + H+ + Phosphatidate | cytoplasm | - | Dgkg | -
Diacylglycerol phosphate kinase (homo sapiens) | ATP + Diglyceride -> ADP + H+ + Phosphatidate | cytoplasm | - | Dgkd | -
Diacylglycerol phosphate kinase (homo sapiens) | ATP + Diglyceride -> ADP + H+ + Phosphatidate | cytoplasm | - | Dgka | -
Diacylglycerol phosphate kinase (homo sapiens) | ATP + Diglyceride -> ADP + H+ + Phosphatidate | cytoplasm | - | Dgke | -
Diacylglycerol phosphate kinase (homo sapiens) | ATP + Diglyceride -> ADP + H+ + Phosphatidate | cytoplasm | - | Dgkq | -
Diacylglycerol phosphate kinase (homo sapiens) | ATP + Diglyceride -> ADP + H+ + Phosphatidate | nucleus | - | Dgkz | -
Diacylglycerol phosphate kinase (homo sapiens) | ATP + Diglyceride -> ADP + H+ + Phosphatidate | nucleus | - | Dgki | -
Glycerol kinase | ATP + Glycerol -> ADP + Glycerol 3-Phosphate + H+ | mitochondrion | 2.7.1.30 | Gk | -
Glycerol 3 phosphate dehydrogenase  NAD   mitochondrial | Glycerol 3-Phosphate + NAD+ -> Dihydroxyacetone Phosphate + H+ + NADH | mitochondrion | 1.1.1.8, 1.1.1.94 | - | -
Glycerol kinase | ATP + Glycerol -> ADP + Glycerol 3-Phosphate + H+ | mitochondrion | 2.7.1.30 | Gk2 | -
Glycerophosphodiester phosphodiesterase (Glycerophosphocholine) | Glycerophosphocholine + H2O -> Choline + Glycerol 3-Phosphate + H+ | cytoplasm | 3.1.4.2, 3.1.4.46 | - | -
Choline O-acetyltransferase | Acetyl Coenzyme A + Choline -> Acetylcholine + CoA | cytoplasm | 2.3.1.6 | Chat | -
Choline O-acetyltransferase (reversible) | Acetylcholine + CoA -> Acetyl Coenzyme A + Choline | cytoplasm | 2.3.1.6 | Chat | -
Alkyl glycerol phosphocholine acetyl transferase | Acetyl Coenzyme A + 1-Alkyl 2-Lysoglycerol 3-Phosphocholine -> CoA + 1-Alkyl 2-Acteylglycerol 3-Phosphocholine | cytoplasm | - | - | -
Platelet-activating factor acetylhydrolase | H2O + 1-Alkyl 2-Acteylglycerol 3-Phosphocholine -> Acetate + 1-Alkyl 2-Lysoglycerol 3-Phosphocholine + H+ | cytoplasm | - | Pafah2 | -
Platelet-activating factor acetylhydrolase | H2O + 1-Alkyl 2-Acteylglycerol 3-Phosphocholine -> Acetate + 1-Alkyl 2-Lysoglycerol 3-Phosphocholine + H+ | cytoplasm | - | Pafah1b2 and Pafah1b3 | -
Platelet-activating factor acetylhydrolase | H2O + 1-Alkyl 2-Acteylglycerol 3-Phosphocholine -> Acetate + 1-Alkyl 2-Lysoglycerol 3-Phosphocholine + H+ | cytoplasm | - | Pafah1b2 and Pafah1b3 and Pafah1b1 | -
Choline kinase | ATP + Choline -> ADP + Choline Phosphate + H+ | cytoplasm | 2.7.1.32 | Chkb | -
Choline phosphate phosphatase | Choline Phosphate + H2O -> Choline + Orthophosphate | cytoplasm | 3.1.3.75 | Phospho1 | -
Choline kinase | ATP + Choline -> ADP + Choline Phosphate + H+ | cytoplasm | 2.7.1.32 | Chka | -
Choline phosphate cytididyltransferase | Choline Phosphate + Cytidine-5'-Triphosphate + H+ -> Cytidine-5'-Diphosphatecholine + Diphosphate | cytoplasm | 2.7.7.15 | Pcyt1a | -
Choline phosphate cytididyltransferase | Choline Phosphate + Cytidine-5'-Triphosphate + H+ -> Cytidine-5'-Diphosphatecholine + Diphosphate | cytoplasm | 2.7.7.15 | Pcyt1b | -
Phosphatidylserine synthase homo sapiens (reversible) | Choline + Phosphatidylserine -> 0.0001 Phosphatidylcholine + L-Serine | cytoplasm | - | Ptdss1 | -
Phosphatidylcholine:Sterol O-Acyltransferase | Cholesterol + 0.0001 Phosphatidylcholine -> 0.0001 Pooled cholesterol ester + 0.0001 Lysophosphatidylcholine pool, average acyl composition | cytoplasm | - | Lcat | -
Formation of 2-Oleoylglycerophosphocholine by Phospholipase A2 | H2O + 0.0001 Phosphatidylcholine -> 0.0001 Total fatty acid + H+ + 0.0001 Lysophosphatidylcholine pool, average acyl composition | cytoplasm | - | Pla2g6 | -
Formation of 2-Oleoylglycerophosphocholine by Phospholipase A2 | H2O + 0.0001 Phosphatidylcholine -> 0.0001 Total fatty acid + H+ + 0.0001 Lysophosphatidylcholine pool, average acyl composition | cytoplasm | - | Pla2g2a | -
Formation of 2-Oleoylglycerophosphocholine by Phospholipase A2 | H2O + 0.0001 Phosphatidylcholine -> 0.0001 Total fatty acid + H+ + 0.0001 Lysophosphatidylcholine pool, average acyl composition | cytoplasm | - | Pla2g3 | -
Formation of 2-Oleoylglycerophosphocholine by Phospholipase A2 | H2O + 0.0001 Phosphatidylcholine -> 0.0001 Total fatty acid + H+ + 0.0001 Lysophosphatidylcholine pool, average acyl composition | cytoplasm | - | Pla2g4a | -
Formation of 2-Oleoylglycerophosphocholine by Phospholipase A2 | H2O + 0.0001 Phosphatidylcholine -> 0.0001 Total fatty acid + H+ + 0.0001 Lysophosphatidylcholine pool, average acyl composition | cytoplasm | - | Pla2g12a | -
Formation of 2-Oleoylglycerophosphocholine by Phospholipase A2 | H2O + 0.0001 Phosphatidylcholine -> 0.0001 Total fatty acid + H+ + 0.0001 Lysophosphatidylcholine pool, average acyl composition | cytoplasm | - | Pla2g5 | -
Formation of 2-Oleoylglycerophosphocholine by Phospholipase A2 | H2O + 0.0001 Phosphatidylcholine -> 0.0001 Total fatty acid + H+ + 0.0001 Lysophosphatidylcholine pool, average acyl composition | cytoplasm | - | Pla2g2f | -
Formation of 2-Oleoylglycerophosphocholine by Phospholipase A2 | H2O + 0.0001 Phosphatidylcholine -> 0.0001 Total fatty acid + H+ + 0.0001 Lysophosphatidylcholine pool, average acyl composition | cytoplasm | - | Pla2g4b | -
Formation of 2-Oleoylglycerophosphocholine by Phospholipase A2 | H2O + 0.0001 Phosphatidylcholine -> 0.0001 Total fatty acid + H+ + 0.0001 Lysophosphatidylcholine pool, average acyl composition | cytoplasm | - | Pla2g4e | -
Phosphatidylserine synthase homo sapiens | 0.0001 Phosphatidylcholine + L-Serine -> Choline + Phosphatidylserine | cytoplasm | - | Ptdss1 | -
Psdm Hsc | H+ + Phosphatidylserine -> CO2 + Phosphatidylethanolamine | cytoplasm | - | - | -
Phosphatidylserine synthase homo sapiens | Phosphatidylethanolamine + L-Serine -> Ethanolamine + Phosphatidylserine | cytoplasm | - | Ptdss2 | -
Ethanolamine ammonia-lyase | Ethanolamine -> Acetaldehyde + Ammonium | cytoplasm | 4.3.1.7 | - | -
Ethanolamine kinase | ATP + Ethanolamine -> ADP + Ethanolamine Phosphate + H+ | cytoplasm | 2.7.1.82 | Chka | -
Ethanolamine phosphate phosphatase | Ethanolamine Phosphate + H2O -> Ethanolamine + Orthophosphate | cytoplasm | 3.1.3.75 | Phospho1 | -
Ethanolamine kinase | ATP + Ethanolamine -> ADP + Ethanolamine Phosphate + H+ | cytoplasm | 2.7.1.82 | Etnk1 | -
Phosphoethanolamine cytidyltransferase | Cytidine-5'-Triphosphate + Ethanolamine Phosphate + H+ -> Cytidine-5'-Diphosphate-Ethanolamine + Diphosphate | cytoplasm | 2.7.7.14 | Pcyt2 | -
Ethanolamine phosphotransferase | Cytidine-5'-Diphosphate-Ethanolamine + Diglyceride -> Cytidine 5'-Monophosphate + H+ + Phosphatidylethanolamine | cytoplasm | 2.7.8.1 | Cept1 | -
Ethanolamine-phosphate phospho-lyase (deaminating) EC:4.2.3.2 | Ethanolamine Phosphate + H2O -> Acetaldehyde + Ammonium + Orthophosphate | cytoplasm | 4.2.3.2 | Etnppl | -
S-Adenosyl-L-methionine:ethanolamine-phosphate N-methyltransferase Glycerophospholipid metabolism EC:2.1.1.103 | S-Adenosyl-L-Methionine + Ethanolamine Phosphate -> N-Methylethanolaminium Phosphate + S-Adenosyl-L-Homocysteine + H+ | cytoplasm | 2.1.1.103 | - | -
S-Adenosyl-L-methionine:ethanolamine-phosphate N-methyltransferase Glycerophospholipid metabolism EC:2.1.1.103 (reversible) | N-Methylethanolaminium Phosphate + S-Adenosyl-L-Homocysteine + H+ -> S-Adenosyl-L-Methionine + Ethanolamine Phosphate | cytoplasm | 2.1.1.103 | - | -
S-Adenosyl-L-Methionine:Phosphatidylethanolamine N-Methyltransferase | S-Adenosyl-L-Methionine + Phosphatidylethanolamine -> Pe-Nme-Ld-Pool + S-Adenosyl-L-Homocysteine + 2 H+ | cytoplasm | - | Pemt | -
S-Adenosyl-L-Methionine:Phosphatidyl-N-Methylethanolamine N-Methyltransferase | Pe-Nme-Ld-Pool + S-Adenosyl-L-Methionine -> Phosphatidyl-N-Dimethylethanolamine + S-Adenosyl-L-Homocysteine + H+ | cytoplasm | - | Pemt | -
Ethanolamine kinase | ATP + Ethanolamine -> ADP + Ethanolamine Phosphate + H+ | cytoplasm | 2.7.1.82 | Etnk2 | -
Ethanolamine kinase | ATP + Ethanolamine -> ADP + Ethanolamine Phosphate + H+ | cytoplasm | 2.7.1.82 | Chkb | -
Phosphatidylserine synthase homo sapiens (reversible) | Ethanolamine + Phosphatidylserine -> Phosphatidylethanolamine + L-Serine | cytoplasm | - | Ptdss2 | -
Phospholipase D | H2O + Phosphatidylserine -> H+ + Phosphatidate + L-Serine | cytoplasm | - | Pld2 | -
Acetylcholinesterase | Acetylcholine + H2O -> Acetate + Choline + H+ | cytoplasm | - | Ache | -
Acetylcholinesterase | Acetylcholine + H2O -> Acetate + Choline + H+ | cytoplasm | - | Bche | -
Glycerol-3-phosphate dehydrogenase (FAD) | FAD + Glycerol 3-Phosphate -> Dihydroxyacetone Phosphate + FADH2 | cytoplasm | 1.1.5.3, 1.1.99.5 | Gpd2 | -
Glycerol 3 phosphate dehydrogenase  NAD | Dihydroxyacetone Phosphate + H+ + NADH -> Glycerol 3-Phosphate + NAD+ | cytoplasm | 1.1.1.8, 1.1.1.94 | Gpd1 | -
Glycerol 3 phosphate dehydrogenase  NAD (reversible) | Glycerol 3-Phosphate + NAD+ -> Dihydroxyacetone Phosphate + H+ + NADH | cytoplasm | 1.1.1.8, 1.1.1.94 | Gpd1 | -
Glycerol-3-phosphate dehydrogenase (NADP) | Dihydroxyacetone Phosphate + H+ + NADPH -> Glycerol 3-Phosphate + NADP+ | cytoplasm | 1.1.1.94 | Gpd1 | -
Glycerophosphocholine Phosphodiesterase | Glycerophosphocholine + H2O -> Choline + Glycerol 2-Phosphate + H+ | cytoplasm | - | Gpcpd1 | -
Lipoprotein Lipase | Tags-Chylomicron-Pool + H2O -> 1,2-Diacylglycerol-Chylomicron-Pool + Fatty-Acid-Chylomicron-Pool | extracellular | - | Lpl | -
Triacylglycerol Lipase | 1,2-Diacylglycerol-Chylomicron-Pool + H2O -> Monoacylglycerol-Chylomicron-Pool + Fatty-Acid-Chylomicron-Pool | extracellular | - | Lipe | -
Triacylglycerol Lipase | 1,2-Diacylglycerol-Chylomicron-Pool + H2O -> Monoacylglycerol-Chylomicron-Pool + Fatty-Acid-Chylomicron-Pool | extracellular | - | Pnlip | -
Triacylglycerol Lipase | 1,2-Diacylglycerol-Chylomicron-Pool + H2O -> Monoacylglycerol-Chylomicron-Pool + Fatty-Acid-Chylomicron-Pool | extracellular | - | Pnpla2 | -
Triacylglycerol Lipase | 1,2-Diacylglycerol-Chylomicron-Pool + H2O -> Monoacylglycerol-Chylomicron-Pool + Fatty-Acid-Chylomicron-Pool | extracellular | - | Lipf | -
Triacylglycerol Lipase | 1,2-Diacylglycerol-Chylomicron-Pool + H2O -> Monoacylglycerol-Chylomicron-Pool + Fatty-Acid-Chylomicron-Pool | extracellular | - | Pnliprp1 | -
Triacylglycerol Lipase | 1,2-Diacylglycerol-Chylomicron-Pool + H2O -> Monoacylglycerol-Chylomicron-Pool + Fatty-Acid-Chylomicron-Pool | extracellular | - | Pnpla3 | -
Triacylglycerol Lipase | 1,2-Diacylglycerol-Chylomicron-Pool + H2O -> Monoacylglycerol-Chylomicron-Pool + Fatty-Acid-Chylomicron-Pool | extracellular | - | Lipg | -
Triacylglycerol Lipase | 1,2-Diacylglycerol-Chylomicron-Pool + H2O -> Monoacylglycerol-Chylomicron-Pool + Fatty-Acid-Chylomicron-Pool | extracellular | - | Aadac | -
Triacylglycerol Lipase | 1,2-Diacylglycerol-Chylomicron-Pool + H2O -> Monoacylglycerol-Chylomicron-Pool + Fatty-Acid-Chylomicron-Pool | extracellular | - | Dagla | -
Triacylglycerol Lipase | 1,2-Diacylglycerol-Chylomicron-Pool + H2O -> Monoacylglycerol-Chylomicron-Pool + Fatty-Acid-Chylomicron-Pool | extracellular | - | Daglb | -
Triacylglycerol Lipase | 1,2-Diacylglycerol-Chylomicron-Pool + H2O -> Monoacylglycerol-Chylomicron-Pool + Fatty-Acid-Chylomicron-Pool | extracellular | - | Pnliprp2 | -
Triacylglycerol Lipase | 1,2-Diacylglycerol-Chylomicron-Pool + H2O -> Monoacylglycerol-Chylomicron-Pool + Fatty-Acid-Chylomicron-Pool | extracellular | - | Lipc | -
Triacylglycerol Lipase | 1,2-Diacylglycerol-Chylomicron-Pool + H2O -> Monoacylglycerol-Chylomicron-Pool + Fatty-Acid-Chylomicron-Pool | extracellular | - | Cel | -
Phosphatidate Phosphatase | Phosphatidate-Ld-Pc-Pool + H2O -> 1,2-Diacylglycerol-Ld-Pc-Pool + Orthophosphate | cytoplasm | - | Plpp1 | -
Phosphatidate Phosphatase | Phosphatidate-Ld-Pc-Pool + H2O -> 1,2-Diacylglycerol-Ld-Pc-Pool + Orthophosphate | cytoplasm | - | Plpp3 | -
Phosphatidate Phosphatase | Phosphatidate-Ld-Pc-Pool + H2O -> 1,2-Diacylglycerol-Ld-Pc-Pool + Orthophosphate | cytoplasm | - | Plpp4 | -
Phosphatidate Phosphatase | Phosphatidate-Ld-Pc-Pool + H2O -> 1,2-Diacylglycerol-Ld-Pc-Pool + Orthophosphate | cytoplasm | - | Lpin2 | -
Phosphatidate Phosphatase | Phosphatidate-Ld-Pc-Pool + H2O -> 1,2-Diacylglycerol-Ld-Pc-Pool + Orthophosphate | cytoplasm | - | Plppr2 | -
Phosphatidate Phosphatase | Phosphatidate-Ld-Pc-Pool + H2O -> 1,2-Diacylglycerol-Ld-Pc-Pool + Orthophosphate | cytoplasm | - | Plppr4 | -
Phosphatidate Phosphatase | Phosphatidate-Ld-Pc-Pool + H2O -> 1,2-Diacylglycerol-Ld-Pc-Pool + Orthophosphate | cytoplasm | - | Plppr3 | -
Phosphatidate Phosphatase | Phosphatidate-Ld-Pc-Pool + H2O -> 1,2-Diacylglycerol-Ld-Pc-Pool + Orthophosphate | cytoplasm | - | Lpin3 | -
Phosphatidate Phosphatase | Phosphatidate-Ld-Pc-Pool + H2O -> 1,2-Diacylglycerol-Ld-Pc-Pool + Orthophosphate | cytoplasm | - | Lpin1 | -
Phosphatidate Phosphatase | Phosphatidate-Ld-Pc-Pool + H2O -> 1,2-Diacylglycerol-Ld-Pc-Pool + Orthophosphate | cytoplasm | - | Plpp2 | -
Phosphatidate Phosphatase | Phosphatidate-Ld-Pc-Pool + H2O -> 1,2-Diacylglycerol-Ld-Pc-Pool + Orthophosphate | cytoplasm | - | Plpp5 | -
Phospholipase D | H2O + Phosphatidylethanolamine -> Phosphatidate-Ld-Pe-Pool + Ethanolamine + H+ | cytoplasm | - | Pld1 | -
Phosphatidate Phosphatase | Phosphatidate-Ld-Pe-Pool + H2O -> 1,2-Diacylglycerol-Ld-Pe-Pool + Orthophosphate | cytoplasm | - | Plpp1 | -
Phosphatidate Phosphatase | Phosphatidate-Ld-Pe-Pool + H2O -> 1,2-Diacylglycerol-Ld-Pe-Pool + Orthophosphate | cytoplasm | - | Plpp3 | -
Phosphatidate Phosphatase | Phosphatidate-Ld-Pe-Pool + H2O -> 1,2-Diacylglycerol-Ld-Pe-Pool + Orthophosphate | cytoplasm | - | Plpp4 | -
Phosphatidate Phosphatase | Phosphatidate-Ld-Pe-Pool + H2O -> 1,2-Diacylglycerol-Ld-Pe-Pool + Orthophosphate | cytoplasm | - | Lpin2 | -
Phosphatidate Phosphatase | Phosphatidate-Ld-Pe-Pool + H2O -> 1,2-Diacylglycerol-Ld-Pe-Pool + Orthophosphate | cytoplasm | - | Plppr2 | -
Phosphatidate Phosphatase | Phosphatidate-Ld-Pe-Pool + H2O -> 1,2-Diacylglycerol-Ld-Pe-Pool + Orthophosphate | cytoplasm | - | Plppr4 | -
Phosphatidate Phosphatase | Phosphatidate-Ld-Pe-Pool + H2O -> 1,2-Diacylglycerol-Ld-Pe-Pool + Orthophosphate | cytoplasm | - | Plppr3 | -
Phosphatidate Phosphatase | Phosphatidate-Ld-Pe-Pool + H2O -> 1,2-Diacylglycerol-Ld-Pe-Pool + Orthophosphate | cytoplasm | - | Lpin3 | -
Phosphatidate Phosphatase | Phosphatidate-Ld-Pe-Pool + H2O -> 1,2-Diacylglycerol-Ld-Pe-Pool + Orthophosphate | cytoplasm | - | Lpin1 | -
Phosphatidate Phosphatase | Phosphatidate-Ld-Pe-Pool + H2O -> 1,2-Diacylglycerol-Ld-Pe-Pool + Orthophosphate | cytoplasm | - | Plpp2 | -
Phosphatidate Phosphatase | Phosphatidate-Ld-Pe-Pool + H2O -> 1,2-Diacylglycerol-Ld-Pe-Pool + Orthophosphate | cytoplasm | - | Plpp5 | -
Phospholipase D | H2O + Phosphatidylethanolamine -> Phosphatidate-Ld-Pe-Pool + Ethanolamine + H+ | cytoplasm | - | Pld3 | -
Phospholipase D | H2O + Phosphatidylethanolamine -> Phosphatidate-Ld-Pe-Pool + Ethanolamine + H+ | cytoplasm | - | Pld2 | -
Phospholipase D | H2O + Phosphatidylethanolamine -> Phosphatidate-Ld-Pe-Pool + Ethanolamine + H+ | cytoplasm | - | Pld4 | -
ATP:Glycerone Phosphotransferase | ATP + Glycerone -> ADP + Dihydroxyacetone Phosphate + H+ | extracellular | - | Tkfc | -
Sn-Glycero-3-Phosphocholine Cholinephosphohydrolase | Glycerophosphocholine + H2O -> Choline Phosphate + Glycerol + H+ | cytoplasm | - | Enpp6 | -
Alcohol dehydrogenase  glycerol  NADP | Glycerol + NADP+ -> D-Glyceraldehyde + H+ + NADPH | cytoplasm | 1.1.1.2, 1.1.1.21, 1.1.1.372, 1.1.1.72 | Akr1b1 | -
Alcohol dehydrogenase  glycerol  NADP | Glycerol + NADP+ -> D-Glyceraldehyde + H+ + NADPH | cytoplasm | 1.1.1.2, 1.1.1.21, 1.1.1.372, 1.1.1.72 | Akr1a1 | -
Glycerol kinase | ATP + Glycerol -> ADP + Glycerol 3-Phosphate + H+ | cytoplasm | 2.7.1.30 | Gk | -
Glycerol kinase | ATP + Glycerol -> ADP + Glycerol 3-Phosphate + H+ | cytoplasm | 2.7.1.30 | Gk2 | -
Platelet-activating factor acetylhydrolase | H2O + 1-Alkyl 2-Acteylglycerol 3-Phosphocholine -> Acetate + 1-Alkyl 2-Lysoglycerol 3-Phosphocholine + H+ | extracellular | - | Pla2g7 | -
Phosphatidylserine decarboxylase | H+ + Phosphatidylserine -> CO2 + Phosphatidylethanolamine | mitochondrion | - | Pisd | -
Choline O-acetyltransferase | Acetyl Coenzyme A + Choline -> Acetylcholine + CoA | nucleus | 2.3.1.6 | Chat | -
Choline O-acetyltransferase (reversible) | Acetylcholine + CoA -> Acetyl Coenzyme A + Choline | nucleus | 2.3.1.6 | Chat | -
1-Acylglycerol-3-Phosphate O-Acyltransferase | 1-Acylglycerol-3P-Ld-Sm-Pool + Acyl Coenzyme A-Ld-Sm-Pool -> Phosphatidate-Ld-Sm-Pool + CoA | cytoplasm | - | Abhd5 | -
Phosphatidate Phosphatase | Phosphatidate-Ld-Sm-Pool + H2O -> 1,2-Diacylglycerol-Ld-Sm-Pool + Orthophosphate | cytoplasm | - | Plpp1 | -
Triacylglycerol Lipase | 1,2-Diacylglycerol-Ld-Sm-Pool + H2O -> Fatty-Acid-Ld-Sm-Pool + 1-Acylglycerol-Ld-Sm-Pool | cytoplasm | - | Lipe | -
Acylglycerol Kinase | 1-Acylglycerol-Ld-Sm-Pool + ATP -> 1-Acylglycerol-3P-Ld-Sm-Pool + ADP + H+ | cytoplasm | - | Agk | -
1-Acylglycerol-3-Phosphate O-Acyltransferase | 1-Acylglycerol-3P-Ld-Sm-Pool + Acyl Coenzyme A-Ld-Sm-Pool -> Phosphatidate-Ld-Sm-Pool + CoA | cytoplasm | - | Agpat4 | -
Phosphatidate Phosphatase | Phosphatidate-Ld-Sm-Pool + H2O -> 1,2-Diacylglycerol-Ld-Sm-Pool + Orthophosphate | cytoplasm | - | Plpp3 | -
Triacylglycerol Lipase | 1,2-Diacylglycerol-Ld-Sm-Pool + H2O -> Fatty-Acid-Ld-Sm-Pool + 1-Acylglycerol-Ld-Sm-Pool | cytoplasm | - | Pnlip | -
Triacylglycerol Lipase | 1,2-Diacylglycerol-Ld-Sm-Pool + H2O -> Fatty-Acid-Ld-Sm-Pool + 1-Acylglycerol-Ld-Sm-Pool | cytoplasm | - | Pnpla2 | -
Triacylglycerol Lipase | 1,2-Diacylglycerol-Ld-Sm-Pool + H2O -> Fatty-Acid-Ld-Sm-Pool + 1-Acylglycerol-Ld-Sm-Pool | cytoplasm | - | Lipf | -
Triacylglycerol Lipase | 1,2-Diacylglycerol-Ld-Sm-Pool + H2O -> Fatty-Acid-Ld-Sm-Pool + 1-Acylglycerol-Ld-Sm-Pool | cytoplasm | - | Pnliprp1 | -
Triacylglycerol Lipase | 1,2-Diacylglycerol-Ld-Sm-Pool + H2O -> Fatty-Acid-Ld-Sm-Pool + 1-Acylglycerol-Ld-Sm-Pool | cytoplasm | - | Pnpla3 | -
Triacylglycerol Lipase | 1,2-Diacylglycerol-Ld-Sm-Pool + H2O -> Fatty-Acid-Ld-Sm-Pool + 1-Acylglycerol-Ld-Sm-Pool | cytoplasm | - | Lipg | -
Triacylglycerol Lipase | 1,2-Diacylglycerol-Ld-Sm-Pool + H2O -> Fatty-Acid-Ld-Sm-Pool + 1-Acylglycerol-Ld-Sm-Pool | cytoplasm | - | Aadac | -
Triacylglycerol Lipase | 1,2-Diacylglycerol-Ld-Sm-Pool + H2O -> Fatty-Acid-Ld-Sm-Pool + 1-Acylglycerol-Ld-Sm-Pool | cytoplasm | - | Dagla | -
Triacylglycerol Lipase | 1,2-Diacylglycerol-Ld-Sm-Pool + H2O -> Fatty-Acid-Ld-Sm-Pool + 1-Acylglycerol-Ld-Sm-Pool | cytoplasm | - | Daglb | -
Triacylglycerol Lipase | 1,2-Diacylglycerol-Ld-Sm-Pool + H2O -> Fatty-Acid-Ld-Sm-Pool + 1-Acylglycerol-Ld-Sm-Pool | cytoplasm | - | Pnliprp2 | -
Triacylglycerol Lipase | 1,2-Diacylglycerol-Ld-Sm-Pool + H2O -> Fatty-Acid-Ld-Sm-Pool + 1-Acylglycerol-Ld-Sm-Pool | cytoplasm | - | Lipc | -
Triacylglycerol Lipase | 1,2-Diacylglycerol-Ld-Sm-Pool + H2O -> Fatty-Acid-Ld-Sm-Pool + 1-Acylglycerol-Ld-Sm-Pool | cytoplasm | - | Cel | -
Phosphatidate Phosphatase | Phosphatidate-Ld-Sm-Pool + H2O -> 1,2-Diacylglycerol-Ld-Sm-Pool + Orthophosphate | cytoplasm | - | Plpp4 | -
Phosphatidate Phosphatase | Phosphatidate-Ld-Sm-Pool + H2O -> 1,2-Diacylglycerol-Ld-Sm-Pool + Orthophosphate | cytoplasm | - | Lpin2 | -
Phosphatidate Phosphatase | Phosphatidate-Ld-Sm-Pool + H2O -> 1,2-Diacylglycerol-Ld-Sm-Pool + Orthophosphate | cytoplasm | - | Plppr2 | -
Phosphatidate Phosphatase | Phosphatidate-Ld-Sm-Pool + H2O -> 1,2-Diacylglycerol-Ld-Sm-Pool + Orthophosphate | cytoplasm | - | Plppr4 | -
Phosphatidate Phosphatase | Phosphatidate-Ld-Sm-Pool + H2O -> 1,2-Diacylglycerol-Ld-Sm-Pool + Orthophosphate | cytoplasm | - | Plppr3 | -
Phosphatidate Phosphatase | Phosphatidate-Ld-Sm-Pool + H2O -> 1,2-Diacylglycerol-Ld-Sm-Pool + Orthophosphate | cytoplasm | - | Lpin3 | -
Phosphatidate Phosphatase | Phosphatidate-Ld-Sm-Pool + H2O -> 1,2-Diacylglycerol-Ld-Sm-Pool + Orthophosphate | cytoplasm | - | Lpin1 | -
Phosphatidate Phosphatase | Phosphatidate-Ld-Sm-Pool + H2O -> 1,2-Diacylglycerol-Ld-Sm-Pool + Orthophosphate | cytoplasm | - | Plpp2 | -
Phosphatidate Phosphatase | Phosphatidate-Ld-Sm-Pool + H2O -> 1,2-Diacylglycerol-Ld-Sm-Pool + Orthophosphate | cytoplasm | - | Plpp5 | -
1-Acylglycerol-3-Phosphate O-Acyltransferase | 1-Acylglycerol-3P-Ld-Sm-Pool + Acyl Coenzyme A-Ld-Sm-Pool -> Phosphatidate-Ld-Sm-Pool + CoA | cytoplasm | - | Mboat2 | -
1-Acylglycerol-3-Phosphate O-Acyltransferase | 1-Acylglycerol-3P-Ld-Sm-Pool + Acyl Coenzyme A-Ld-Sm-Pool -> Phosphatidate-Ld-Sm-Pool + CoA | cytoplasm | - | Agpat5 | -
1-Acylglycerol-3-Phosphate O-Acyltransferase | 1-Acylglycerol-3P-Ld-Sm-Pool + Acyl Coenzyme A-Ld-Sm-Pool -> Phosphatidate-Ld-Sm-Pool + CoA | cytoplasm | - | Agpat3 | -
1-Acylglycerol-3-Phosphate O-Acyltransferase | 1-Acylglycerol-3P-Ld-Sm-Pool + Acyl Coenzyme A-Ld-Sm-Pool -> Phosphatidate-Ld-Sm-Pool + CoA | cytoplasm | - | Agpat2 | -
1-Acylglycerol-3-Phosphate O-Acyltransferase | 1-Acylglycerol-3P-Ld-Sm-Pool + Acyl Coenzyme A-Ld-Sm-Pool -> Phosphatidate-Ld-Sm-Pool + CoA | cytoplasm | - | Mboat1 | -
1-Acylglycerol-3-Phosphate O-Acyltransferase | 1-Acylglycerol-3P-Ld-Sm-Pool + Acyl Coenzyme A-Ld-Sm-Pool -> Phosphatidate-Ld-Sm-Pool + CoA | cytoplasm | - | Lclat1 | -
1-Acylglycerol-3-Phosphate O-Acyltransferase | 1-Acylglycerol-3P-Ld-Sm-Pool + Acyl Coenzyme A-Ld-Sm-Pool -> Phosphatidate-Ld-Sm-Pool + CoA | cytoplasm | - | Agpat1 | -

Genes: Ache, Akr1b1, Akr1a1, Cdipt, Cds1, Cds2, Cept1, Chat, Phospho1, Pcyt1a, Pcyt1b, Chkb, Chka, Crls1, Dgki, Dgkb, Dgkz, Dgkh, Dgkg, Dgkd, Dgka, Dgke, Dgkq, Etnk1, Etnk2, Gpd2, Gpd1, Gk, Gk2, Gpcpd1, Lpl, Lipe, Pnlip, Pnpla2, Lipf, Pnliprp1, Pnpla3, Lipg, Aadac, Dagla, Daglb, Pnliprp2, Lipc, Cel, Pgs1, Abhd5, Agpat4, Mboat2, Agpat5, Agpat3, Agpat2, Mboat1, Lclat1, Agpat1, Plpp1, Plpp3, Plpp4, Lpin2, Plppr2, Plppr4, Plppr3, Lpin3, Lpin1, Plpp2, Plpp5, Lcat, Bche, Pld1, Pld3, Pld2, Pld4, Pemt, Agk, Tkfc, Enpp6, Pafah2, Pafah1b2, Pafah1b3, Pafah1b1, Pla2g7, Pla2g6, Pla2g2a, Pla2g3, Pla2g4a, Pla2g12a, Pla2g5, Pla2g2f, Pla2g4b, Pla2g4e, Pcyt2, Ptpmt1, Pikfyve, Pip4k2b, Pip4k2c, Pip5k1a, Pip5k1c, Pip5k1b, Pip4k2a, Pi4kb, Pi4k2a, Pi4ka, Pisd, Ptdss1, Ptdss2, Etnppl